Purine synthesis in Escherichia coli MS 84 1
Subsystem of AGORA2 Escherichia coli MS 84 1, a genome-scale metabolic model of Escherichia coli MS 84 1, version 2.01. It holds 13 reactions and 13 genes.

- N6-(1,2-Dicarboxyethyl)-AMP ⇌ AMP + Fumarate in the cytosol. adenylsuccinate lyase (EC 4.3.2.2), encoded by (HMPREF9536_RS03985 or WP_000423742.1) or (HMPREF9536_RS03985 or WP_000423742.1).
- (S)-2-[5-Amino-1-(5-phospho-D-ribosyl)imidazole-4-carboxamido]succinate ⇌ 5-Amino-1-(5-Phospho-D-ribosyl)imidazole-4-carboxamide + Fumarate in the cytosol. adenylosuccinate lyase (EC 4.3.2.2), encoded by (HMPREF9536_RS03985 or WP_000423742.1) or (HMPREF9536_RS03985 or WP_000423742.1).
- 10-Formyltetrahydrofolate + 5-Amino-1-(5-Phospho-D-ribosyl)imidazole-4-carboxamide ⇌ 5-Formamido-1-(5-phospho-D-ribosyl)imidazole-4-carboxamide + 5,6,7,8-Tetrahydrofolate in the cytosol. Phosphoribosylaminoimidazolecarboxamide Formyltransferase (EC 2.1.2.3), encoded by 749533.3.5023_12.peg.
- H2O + IMP ⇌ 5-Formamido-1-(5-phospho-D-ribosyl)imidazole-4-carboxamide in the cytosol. IMP Cyclohydrolase (EC 2.1.2.3, 3.5.4.10), encoded by 749533.3.5023_12.peg.
- L-glutamine + H2O + 5-Phospho-alpha-D-ribose 1-diphosphate → L-glutamate + Diphosphate + 5-Phospho-beta-D-ribosylamine in the cytosol. Glutamine Phosphoribosyldiphosphate Amidotransferase (EC 2.4.2.14), encoded by 749533.3.1752.peg.
- ATP + Glycine + 5-Phospho-beta-D-ribosylamine → ADP + N1-(5-Phospho-D-ribosyl)glycinamide + H+ + phosphate in the cytosol. phosphoribosylglycinamide synthetase (EC 6.3.4.13), encoded by 749533.3.5022.peg.
- 10-Formyltetrahydrofolate + N1-(5-Phospho-D-ribosyl)glycinamide → N2-Formyl-N1-(5-phospho-D-ribosyl)glycinamide + H+ + 5,6,7,8-Tetrahydrofolate in the cytosol. phosphoribosylglycinamide formyltransferase, irreversible (EC 2.1.2.2), encoded by 749533.3.1574_3.peg.
- ATP + N2-Formyl-N1-(5-phospho-D-ribosyl)glycinamide + L-glutamine + H2O → ADP + 2-(Formamido)-N1-(5-phospho-D-ribosyl)acetamidine + L-glutamate + H+ + phosphate in the cytosol. Phosphoribosylformylglycinamidine Synthase (EC 6.3.5.3), encoded by 749533.3.2222_5_6.peg or 749533.3.2222_5_6.peg.
- ATP + 2-(Formamido)-N1-(5-phospho-D-ribosyl)acetamidine → ADP + 5-amino-1-(5-phospho-D-ribosyl)imidazole + 2 H+ + phosphate in the cytosol. phosphoribosylaminoimidazole synthase (EC 6.3.3.1), encoded by 749533.3.1573_8.peg.
- 5-amino-1-(5-phospho-D-ribosyl)imidazole + ATP + Bicarbonate → 5-amino-1-(5-phospho-D-ribosyl)imidazole-4-carboxylate + ADP + H+ + phosphate in the cytosol. Phosphoribosylaminoimidazole carboxylase (EC 4.1.1.21), encoded by 749533.3.1273_9.peg.
- 5-amino-1-(5-phospho-D-ribosyl)imidazole-4-carboxylate + L-aspartate + ATP → (S)-2-[5-Amino-1-(5-phospho-D-ribosyl)imidazole-4-carboxamido]succinate + ADP + H+ + phosphate in the cytosol. phosphoribosylaminoimidazolesuccinocarboxamide synthase (EC 6.3.2.6), encoded by 749533.3.1544_10.peg.
- ATP + Formate + N1-(5-Phospho-D-ribosyl)glycinamide → ADP + N2-Formyl-N1-(5-phospho-D-ribosyl)glycinamide + H+ + phosphate in the cytosol. GAR transformylase-T (EC 2.1.2.-), encoded by HMPREF9536_RS12805 or WP_001324001.1.
- ATP + Inosine → ADP + H+ + IMP in the cytosol. Insosine Kinase (EC 2.7.1.73), encoded by HMPREF9536_RS18875.

Genes: HMPREF9536_RS03985, WP_000423742.1, 749533.3.5023_12.peg, 749533.3.1273_9.peg, 749533.3.1574_3.peg, HMPREF9536_RS12805, WP_001324001.1, 749533.3.1752.peg, HMPREF9536_RS18875, 749533.3.5022.peg, 749533.3.1573_8.peg, 749533.3.1544_10.peg, 749533.3.2222_5_6.peg